A KEGG organism pathway
Organism: Glycine max (soybean) (Eukaryotes > Plants > Eudicots > Pea family) (part 2 of 2)
Projected from a reference pathway through KEGG orthologs, so not all of it need apply to this organism.

## Reaction sequence 14
1) Tetrahydrofolate => 5,10-Methylenetetrahydrofolate. 5,10-Methylenetetrahydrofolate + Glycine + H2O <=> Tetrahydrofolate + L-Serine (R00945, EC 2.1.2.1). Catalysed by glycine hydroxymethyltransferase: SHMT (100305380), 100305381, 100499634, 100499635, 100776419, 100779843, 100793208, 100799472, 100810926, 100812952, 100815417, 100816213.
2) 5,10-Methylenetetrahydrofolate <=> 5,10-Methenyltetrahydrofolate. 5,10-Methylenetetrahydrofolate + NADP+ <=> 5,10-Methenyltetrahydrofolate + NADPH (R01220, EC 1.5.1.5). Catalysed by methylenetetrahydrofolate dehydrogenase (NADP+) / methenyltetrahydrofolate cyclohydrolase: 100783652, 100791604, 100797215, 100819231.
3) 5,10-Methenyltetrahydrofolate <=> 10-Formyltetrahydrofolate. 5,10-Methenyltetrahydrofolate + H2O <=> 10-Formyltetrahydrofolate + H+ (R01655, EC 3.5.4.9). Catalysed by methylenetetrahydrofolate dehydrogenase (NADP+) / methenyltetrahydrofolate cyclohydrolase: 100783652, 100791604, 100797215, 100819231.
4) 10-Formyltetrahydrofolate => Tetrahydrofolate. Tetrahydrofolate + Formate + ATP <=> ADP + Orthophosphate + 10-Formyltetrahydrofolate (R00943, EC 6.3.4.3). Catalysed by formate--tetrahydrofolate ligase: 100777027, 100782213, 100806844.

## Reaction sequence 15
1) Octanoyl-[acp] => [Lipoyl-carrier protein E2]-N6-octanoyl-L-lysine. Octanoyl-[acp] + Lipoyl-carrier protein E2 <=> [Lipoyl-carrier protein E2]-N6-octanoyl-L-lysine + Acyl-carrier protein (R12427, EC 2.3.1.181). Catalysed by lipoyl(octanoyl) transferase: 100797208, 100802770.
2) [Lipoyl-carrier protein E2]-N6-octanoyl-L-lysine => Enzyme N6-(dihydrolipoyl)lysine. [Lipoyl-carrier protein E2]-N6-octanoyl-L-lysine + [Fe-S] cluster scaffold protein carrying a [4Fe-4S]2+ cluster + 2 S-Adenosyl-L-methionine + 2 Reduced [2Fe-2S] ferredoxin + 8 H+ <=> Enzyme N6-(dihydrolipoyl)lysine + [Fe-S] cluster scaffold protein + 2 Hydrogen sulfide + 4 Fe2+ + 2 L-Methionine + 2 5'-Deoxyadenosine + 2 Oxidized [2Fe-2S] ferredoxin (R12423, EC 2.8.1.8). Catalysed by lipoyl synthase: 100775835, 100789911, 100802588.
3) From the substrate of step 1: Octanoyl-[acp] => [Glycine cleavage system H]-N6-octanoyl-L-lysine. Octanoyl-[acp] + Glycine cleavage system H <=> [Glycine cleavage system H]-N6-octanoyl-L-lysine + Acyl-carrier protein (R12428, EC 2.3.1.181). Catalysed by lipoyl(octanoyl) transferase: 100797208, 100802770; lipoyl(octanoyl) transferase 2: 100800573, 100818934.
4) [Glycine cleavage system H]-N6-octanoyl-L-lysine => Dihydrolipoylprotein. [Glycine cleavage system H]-N6-octanoyl-L-lysine + [Fe-S] cluster scaffold protein carrying a [4Fe-4S]2+ cluster + 2 S-Adenosyl-L-methionine + 2 Reduced [2Fe-2S] ferredoxin + 8 H+ <=> Dihydrolipoylprotein + [Fe-S] cluster scaffold protein + 2 Hydrogen sulfide + 4 Fe2+ + 2 L-Methionine + 2 5'-Deoxyadenosine + 2 Oxidized [2Fe-2S] ferredoxin (R12424, EC 2.8.1.8). Catalysed by lipoyl synthase: 100775835, 100789911, 100802588.

## Reaction sequence 16
1) L-Glutamate => gamma-L-Glutamyl-L-cysteine. ATP + L-Glutamate + L-Cysteine <=> ADP + Orthophosphate + gamma-L-Glutamyl-L-cysteine (R00894, EC 6.3.2.2). Catalysed by glutamate---cysteine ligase: 100775188, 100811211, 547545.
2) gamma-L-Glutamyl-L-cysteine => Glutathione. ATP + gamma-L-Glutamyl-L-cysteine + Glycine <=> ADP + Orthophosphate + Glutathione (R00497, EC 6.3.2.3). Catalysed by glutathione synthase: 100778473, 100784737, 100813419, HGS (547989).

## Reaction sequence 17
1) Homogentisate + all-trans-Nonaprenyl diphosphate => 2-Methyl-6-solanyl-1,4-benzoquinol. Homogentisate + all-trans-Nonaprenyl diphosphate <=> 2-Methyl-6-solanyl-1,4-benzoquinol + Diphosphate + CO2 (R08782, EC 2.5.1.117). Catalysed by homogentisate solanesyltransferase: 106794098, VTE2-2 (732619).
2) 2-Methyl-6-solanyl-1,4-benzoquinol => Plastoquinol-9. S-Adenosyl-L-methionine + 2-Methyl-6-solanyl-1,4-benzoquinol <=> S-Adenosyl-L-homocysteine + Plastoquinol-9 (R10709, EC 2.1.1.295). Catalysed by MPBQ/MSBQ methyltransferase: 100783986, 100788766, 100806615.

## Reaction sequence 18 (genes listed for only part of it)
1) Malonyl-[acyl-carrier protein] => Malonyl-[acp] methyl ester. Reaction R09543. No gene is listed for this step.
2) Malonyl-[acp] methyl ester => 3-Ketoglutaryl-[acp] methyl ester. Malonyl-[acp] methyl ester + Malonyl-[acyl-carrier protein] <=> 3-Ketoglutaryl-[acp] methyl ester + CO2 + Acyl-carrier protein (R10115, EC 2.3.1.179). Catalysed by 3-oxoacyl-[acyl-carrier-protein] synthase II: KASII-B (100037453), 100306478, 100790019, 100794872, 100798044, 100808453, 100818559, 112997810, KASI (547575), KASII-A (547591), 548028.
3) 3-Ketoglutaryl-[acp] methyl ester => 3-Hydroxyglutaryl-[acp] methyl ester. 3-Ketoglutaryl-[acp] methyl ester + NADPH + H+ <=> 3-Hydroxyglutaryl-[acp] methyl ester + NADP+ (R10116, EC 1.1.1.100). Catalysed by 3-oxoacyl-[acyl-carrier protein] reductase: 100806814, 100809416, 100809809, 100811718.
4) 3-Hydroxyglutaryl-[acp] methyl ester => Enoylglutaryl-[acp] methyl ester. 3-Hydroxyglutaryl-[acp] methyl ester <=> Enoylglutaryl-[acp] methyl ester + H2O (R10117, EC 4.2.1.59). Catalysed by 3-hydroxyacyl-[acyl-carrier-protein] dehydratase: 100790839, 100817945, 102664023.
5) Enoylglutaryl-[acp] methyl ester => Glutaryl-[acp] methyl ester. Enoylglutaryl-[acp] methyl ester + NADPH + H+ <=> Glutaryl-[acp] methyl ester + NADP+ (R10118, EC 1.3.1.10). Catalysed by enoyl-[acyl-carrier protein] reductase I: 100777266, 100779679, 100785606, 100810475.
6) Glutaryl-[acp] methyl ester => 3-Ketopimeloyl-[acp] methyl ester. Glutaryl-[acp] methyl ester + Malonyl-[acyl-carrier protein] <=> 3-Ketopimeloyl-[acp] methyl ester + CO2 + Acyl-carrier protein (R10119, EC 2.3.1.179). Catalysed by 3-oxoacyl-[acyl-carrier-protein] synthase II: KASII-B, 100306478, 100790019, 100794872, 100798044, 100808453, 100818559, 112997810, KASI, KASII-A, 548028.
7) 3-Ketopimeloyl-[acp] methyl ester => 3-Hydroxypimeloyl-[acp] methyl ester. 3-Ketopimeloyl-[acp] methyl ester + NADPH + H+ <=> 3-Hydroxypimeloyl-[acp] methyl ester + NADP+ (R10120, EC 1.1.1.100). Catalysed by 3-oxoacyl-[acyl-carrier protein] reductase: 100806814, 100809416, 100809809, 100811718.
8) 3-Hydroxypimeloyl-[acp] methyl ester => Enoylpimeloyl-[acp] methyl ester. 3-Hydroxypimeloyl-[acp] methyl ester <=> Enoylpimeloyl-[acp] methyl ester + H2O (R10121, EC 4.2.1.59). Catalysed by 3-hydroxyacyl-[acyl-carrier-protein] dehydratase: 100790839, 100817945, 102664023.
9) Enoylpimeloyl-[acp] methyl ester => Pimeloyl-[acyl-carrier protein] methyl ester. Enoylpimeloyl-[acp] methyl ester + NADPH + H+ <=> Pimeloyl-[acyl-carrier protein] methyl ester + NADP+ (R10122, EC 1.3.1.10). Catalysed by enoyl-[acyl-carrier protein] reductase I: 100777266, 100779679, 100785606, 100810475.
10) Pimeloyl-[acyl-carrier protein] methyl ester => Pimeloyl-[acyl-carrier protein]. Reaction R09725. No gene is listed for this step.

## Reaction sequence 19 (genes listed for only part of it)
1) L-Glutamyl-tRNA(Glu) => (S)-4-Amino-5-oxopentanoate. Reaction R04109 (100776057, 100777511, 100782247, 100810957, 100815985, 100819951), as in step 2 of reaction sequence 1.
2) (S)-4-Amino-5-oxopentanoate => 5-Aminolevulinate. Reaction R02272 (100790574, GSA1), as in step 3 of reaction sequence 1.
3) 5-Aminolevulinate => Porphobilinogen. Reaction R00036 (HEMB), as in step 4 of reaction sequence 1.
4) Porphobilinogen => Hydroxymethylbilane. Reaction R00084 (100779132, 100810357, 100812733, 100818391), as in step 5 of reaction sequence 1.
5) Hydroxymethylbilane => Uroporphyrinogen III. Reaction R03165 (100808086), as in step 6 of reaction sequence 1.
6) Uroporphyrinogen III => Coproporphyrinogen III. Reaction R03197 (100800753, 100803496, 100807032, 100817154), as in step 7 of reaction sequence 1.
7) Coproporphyrinogen III => Coproporphyrin III. Coproporphyrinogen III + 3 Oxygen <=> Coproporphyrin III + 3 Hydrogen peroxide (R04178, EC 1.3.3.15). Catalysed by protoporphyrinogen/coproporphyrinogen III oxidase: 100810190, HEMG.
8) Coproporphyrin III => Fe-coproporphyrin III. Fe-coproporphyrin III + 2 H+ <=> Coproporphyrin III + Fe2+ (R11329, EC 4.99.1.9). Catalysed by protoporphyrin/coproporphyrin ferrochelatase: 100780533, 100785669, 100799066, 100803481, 100809157, 100813423.
9) Fe-coproporphyrin III => Heme. Reaction R11522. No gene is listed for this step.

## Reaction sequence 20 (genes listed for only part of it)
1) L-Glutamyl-tRNA(Glu) => (S)-4-Amino-5-oxopentanoate. Reaction R04109 (100776057, 100777511, 100782247, 100810957, 100815985, 100819951), as in step 2 of reaction sequence 1.
2) (S)-4-Amino-5-oxopentanoate => 5-Aminolevulinate. Reaction R02272 (100790574, GSA1), as in step 3 of reaction sequence 1.
3) 5-Aminolevulinate => Porphobilinogen. Reaction R00036 (HEMB), as in step 4 of reaction sequence 1.
4) Porphobilinogen => Hydroxymethylbilane. Reaction R00084 (100779132, 100810357, 100812733, 100818391), as in step 5 of reaction sequence 1.
5) Hydroxymethylbilane => Uroporphyrinogen III. Reaction R03165 (100808086), as in step 6 of reaction sequence 1.
6) Uroporphyrinogen III => Precorrin 2. 2 S-Adenosyl-L-methionine + Uroporphyrinogen III <=> 2 S-Adenosyl-L-homocysteine + Precorrin 2 (R03194, EC 2.1.1.107). Catalysed by uroporphyrin-III C-methyltransferase: 100781598, 100810127.
7) Precorrin 2 => Sirohydrochlorin. Reaction R03947. No gene is listed for this step.
8) Sirohydrochlorin => Siroheme. Siroheme + 2 H+ <=> Fe2+ + Sirohydrochlorin (R02864, EC 4.99.1.4). Catalysed by sirohydrochlorin ferrochelatase: 100500125.

## Reaction sequence 21 (genes listed for only part of it)
1) 4-Hydroxybenzoate + all-trans-Polyprenyl diphosphate => 4-Hydroxy-3-polyprenylbenzoate. all-trans-Polyprenyl diphosphate + 4-Hydroxybenzoate <=> 4-Hydroxy-3-polyprenylbenzoate + Diphosphate (R05000, EC 2.5.1.39). Catalysed by 4-hydroxybenzoate polyprenyltransferase: 100797753.
2) 4-Hydroxy-3-polyprenylbenzoate => 3,4-Dihydroxy-5-polyprenylbenzoate. 4-Hydroxy-3-polyprenylbenzoate + 2 Reduced [2Fe-2S] ferredoxin + Oxygen + 2 H+ <=> 3,4-Dihydroxy-5-polyprenylbenzoate + 2 Oxidized [2Fe-2S] ferredoxin + H2O (R08770, EC 1.14.15.45). Catalysed by 4-hydroxy-3-polyprenylbenzoate 5-hydroxylase / 2-methoxy-6-polyprenylphenol 4-hydroxylase: 100807800.
3) 3,4-Dihydroxy-5-polyprenylbenzoate => 3-Methoxy-4-hydroxy-5-polyprenylbenzoate. 3,4-Dihydroxy-5-polyprenylbenzoate + S-Adenosyl-L-methionine <=> 3-Methoxy-4-hydroxy-5-polyprenylbenzoate + S-Adenosyl-L-homocysteine (R08771, EC 2.1.1.114). Catalysed by polyprenyldihydroxybenzoate methyltransferase / 3-demethylubiquinol 3-O-methyltransferase: 100783802, 100807770.
4) 3-Methoxy-4-hydroxy-5-polyprenylbenzoate => 2-Polyprenyl-6-methoxyphenol. 3-Methoxy-4-hydroxy-5-polyprenylbenzoate <=> 2-Polyprenyl-6-methoxyphenol + CO2 (R08772, EC 4.1.1.130). Catalysed by 4-hydroxy-3-methoxy-5-polyprenylbenzoate decarboxylase: 100787101, 100815878, 102664386.
5) 2-Polyprenyl-6-methoxyphenol => 2-Methoxy-6-all-trans-polyprenyl-1,4-benzoquinol. 2-Polyprenyl-6-methoxyphenol + 2 Reduced [2Fe-2S] ferredoxin + Oxygen + 2 H+ <=> 2-Methoxy-6-all-trans-polyprenyl-1,4-benzoquinol + 2 Oxidized [2Fe-2S] ferredoxin + H2O (R13426, EC 1.14.15.46). Catalysed by 4-hydroxy-3-polyprenylbenzoate 5-hydroxylase / 2-methoxy-6-polyprenylphenol 4-hydroxylase: 100807800.
6) 2-Methoxy-6-all-trans-polyprenyl-1,4-benzoquinol => 5-Methoxy-2-methyl-3-(all-trans-polyprenyl)benzene-1,4-diol. S-Adenosyl-L-methionine + 2-Methoxy-6-all-trans-polyprenyl-1,4-benzoquinol <=> S-Adenosyl-L-homocysteine + 5-Methoxy-2-methyl-3-(all-trans-polyprenyl)benzene-1,4-diol (R09737, EC 2.1.1.201). Catalysed by 2-methoxy-6-polyprenyl-1,4-benzoquinol methylase: 100794692, 100802637.
7) 5-Methoxy-2-methyl-3-(all-trans-polyprenyl)benzene-1,4-diol => 2-Polyprenyl-3-methyl-6-methoxy-1,4-benzoquinone. Reaction R13456. No gene is listed for this step.
8) 2-Polyprenyl-3-methyl-6-methoxy-1,4-benzoquinone => 2-Polyprenyl-3-methyl-5-hydroxy-6-methoxy-1,4-benzoquinone. Reaction R13408. No gene is listed for this step.
9) 2-Polyprenyl-3-methyl-5-hydroxy-6-methoxy-1,4-benzoquinone => Ubiquinone. 2-Polyprenyl-3-methyl-5-hydroxy-6-methoxy-1,4-benzoquinone + S-Adenosyl-L-methionine <=> Ubiquinone + S-Adenosyl-L-homocysteine (R08781, EC 2.1.1.64). Catalysed by polyprenyldihydroxybenzoate methyltransferase / 3-demethylubiquinol 3-O-methyltransferase: 100783802, 100807770.

## Reaction sequence 22 (genes listed for only part of it)
1) D-Glucose 1-phosphate => UDP-glucose. UTP + D-Glucose 1-phosphate <=> Diphosphate + UDP-glucose (R00289, EC 2.7.7.9). Catalysed by UTP--glucose-1-phosphate uridylyltransferase: 100785576, 100790112, 100794066, 100812583.
2) UDP-glucose => UDP-glucuronate. UDP-glucose + H2O + 2 NAD+ <=> UDP-glucuronate + 2 NADH + 2 H+ (R00286, EC 1.1.1.22). Catalysed by UDPglucose 6-dehydrogenase: 100781197, 100794368, 100799142, 100802280, 100803962, 100810907, 100820448, UGD1 (548074).
3) UDP-glucuronate => beta-D-Glucuronoside. Reaction R01383. No gene is listed for this step.
4) beta-D-Glucuronoside => D-Glucuronate. Reaction R01478. No gene is listed for this step.
5) D-Glucuronate => L-Gulonate. L-Gulonate + NADP+ <=> D-Glucuronate + NADPH + H+ (R01481, EC 1.1.1.2). Catalysed by alcohol dehydrogenase (NADP+): 100781137, 100781684, 100784139, 100788951, 100789478, 100792657, 100801791, 100802323, 100809492, 100816064, 121174670.
6) L-Gulonate => L-Gulono-1,4-lactone. Reaction R02933. No gene is listed for this step.
7) L-Gulono-1,4-lactone => Ascorbate. L-Gulono-1,4-lactone + Oxygen <=> L-xylo-Hexulonolactone + Hydrogen peroxide (R03184, EC 1.1.3.8). Catalysed by L-gulonolactone oxidase: 100778616, 100787286, 100789425, 100790483, 100791439, 100799814, 100801515, 100806810. Then: Ascorbate <=> L-xylo-Hexulonolactone (R00647). Non-enzymatic. Alternatively: L-Gulono-1,4-lactone + Oxygen <=> Ascorbate + Hydrogen peroxide (R10053, EC 1.1.3.8). Catalysed by L-gulonolactone oxidase: 100778616, 100787286, 100789425, 100790483, 100791439, 100799814, 100801515, 100806810.

## Reaction sequence 23 (genes listed for only part of it)
1) L-Valine <=> 3-Methyl-2-oxobutanoic acid. L-Valine + 2-Oxoglutarate <=> 3-Methyl-2-oxobutanoic acid + L-Glutamate (R01214, EC 2.6.1.42). Catalysed by branched-chain amino acid aminotransferase: 100775369, 100778177, 100778723, 100782644, 100783594, 100798328, 100818776, 100820279.
2) 3-Methyl-2-oxobutanoic acid => 2-Dehydropantoate. 5,10-Methylenetetrahydrofolate + 3-Methyl-2-oxobutanoic acid + H2O <=> Tetrahydrofolate + 2-Dehydropantoate (R01226, EC 2.1.2.11). Catalysed by 3-methyl-2-oxobutanoate hydroxymethyltransferase: 100808841, 100820119.
3) 2-Dehydropantoate => (R)-Pantoate. Reaction R02472. No gene is listed for this step.
4) New starting compound: L-Aspartate => beta-Alanine. Reaction R00489. No gene is listed for this step.
5) (R)-Pantoate + beta-Alanine => Pantothenate. ATP + (R)-Pantoate + beta-Alanine <=> AMP + Diphosphate + Pantothenate (R02473, EC 6.3.2.1). Catalysed by pantoate--beta-alanine ligase: 100500425.

## Further reactions
* 2-Oxo-3-hydroxy-4-phosphobutanoate <=> O-Phospho-4-hydroxy-L-threonine. O-Phospho-4-hydroxy-L-threonine + 2-Oxoglutarate <=> 2-Oxo-3-hydroxy-4-phosphobutanoate + L-Glutamate (R05085, EC 2.6.1.52). Catalysed by phosphoserine aminotransferase: 100779355, 100795286, 100798600.
* Pyridoxine phosphate => Pyridoxal phosphate. Pyridoxine phosphate + Oxygen <=> Hydrogen peroxide + Pyridoxal phosphate (R00278, EC 1.4.3.5). Catalysed by pyridoxamine 5'-phosphate oxidase: 100779815.
* L-Glutamine => Carbamoyl phosphate. 2 ATP + L-Glutamine + HCO3- + H2O <=> 2 ADP + Orthophosphate + L-Glutamate + Carbamoyl phosphate (R00575, EC 6.3.5.5). Catalysed by carbamoyl-phosphate synthase large subunit: 100797877, 100819867; carbamoyl-phosphate synthase small subunit: 100776931, 100788470, 100806168.
* Carbamoyl phosphate => N-Carbamoyl-L-aspartate. Carbamoyl phosphate + L-Aspartate <=> Orthophosphate + N-Carbamoyl-L-aspartate (R01397, EC 2.1.3.2). Catalysed by aspartate carbamoyltransferase catalytic subunit: 100787097, 100796746, 100802354, 100815285.
* N-Carbamoyl-L-aspartate => (S)-Dihydroorotate. (S)-Dihydroorotate + H2O <=> N-Carbamoyl-L-aspartate (R01993, EC 3.5.2.3). Catalysed by dihydroorotase: 100804389, 100815210.
* (S)-Dihydroorotate => Orotate. (S)-Dihydroorotate + Quinone <=> Orotate + Hydroquinone (R01868, EC 1.3.5.2). Catalysed by dihydroorotate dehydrogenase: 100783159, 100800054.
* Orotate + 5-Phospho-alpha-D-ribose 1-diphosphate => Orotidine 5'-phosphate. Orotidine 5'-phosphate + Diphosphate <=> Orotate + 5-Phospho-alpha-D-ribose 1-diphosphate (R01870, EC 2.4.2.10). Catalysed by uridine monophosphate synthetase: 100780481, 100807008.
* Orotidine 5'-phosphate => UMP. Orotidine 5'-phosphate <=> UMP + CO2 (R00965, EC 4.1.1.23). Catalysed by uridine monophosphate synthetase: 100780481, 100807008.
* 3-Aminopropanal => beta-Alanine. 3-Aminopropanal + NAD+ + H2O <=> beta-Alanine + NADH + H+ (R00904, EC 1.2.1.3). Catalysed by aldehyde dehydrogenase (NAD+): ALDH2B8 (100777399), ALDH3H4 (100778722), ALDH2B2 (100782019), ALDH3H2 (100783726), ALDH3J1 (100784210), ALDH2B1 (100786773), ALDH3J3 (100798020), ALDH2B6 (100798892), ALDH3I1 (100800699), ALDH22A1 (100802990), ALDH3H1 (100803104), ALDH3F2 (100808513), ALDH3F1 (100809812), ALDH2B4 (100811501), ALDH2B5 (100811891), ALDH3H3 (100816594), ALDH3J2 (100817701), ALDH3J4 (100819197).
* 8-Amino-7-(carboxyamino)nonanoate => Dethiobiotin. 8-Amino-7-(carboxyamino)nonanoate + ATP <=> Dethiobiotin + ADP + Orthophosphate (R12934, EC 6.3.3.3). Catalysed by bifunctional dethiobiotin synthetase / spermidine---8-amino-7-oxononanoate transaminase: 100778549.
* D-Ribose 5-phosphate + D-Glyceraldehyde 3-phosphate + L-Glutamine => Pyridoxal phosphate. D-Ribose 5-phosphate + D-Glyceraldehyde 3-phosphate + L-Glutamine <=> Pyridoxal phosphate + L-Glutamate + 3 H2O + Orthophosphate (R10089, EC 4.3.3.6). Catalysed by pyridoxal 5'-phosphate synthase pdxS subunit: 100816306, 732627; pyridoxal 5'-phosphate synthase pdxT subunit: 100776337, 100786227, 102667909.
* Chorismate => 4-Amino-4-deoxychorismate. Chorismate + L-Glutamine <=> 4-Amino-4-deoxychorismate + L-Glutamate (R01716, EC 2.6.1.85). Catalysed by para-aminobenzoate synthetase: 100804116, 100817174.
* 4-Amino-4-deoxychorismate => 4-Aminobenzoate. 4-Amino-4-deoxychorismate <=> 4-Aminobenzoate + Pyruvate (R05553, EC 4.1.3.38). Catalysed by 4-amino-4-deoxychorismate lyase: 100787617, 100794026, 100798871, 100806511.
* Phylloquinone => Phylloquinol. Phylloquinone + NADH + H+ <=> Phylloquinol + NAD+ (R03816, EC 1.6.5.2). Catalysed by NAD(P)H dehydrogenase (quinone): 100305601, 100499662, 100499870, 100500685, 100780853, 100783867, 100788328, 100788868, 100789057, 100793045, 100795209, 100796228, 100796760, 100799672, 100803804, 100805113, 100807532, 100809187, 100809530, 100811224, 100815952, 100820239, 102662143.
* Heme => Heme O. Heme + H2O + trans,trans-Farnesyl diphosphate <=> Heme O + Diphosphate (R07411, EC 2.5.1.141). Catalysed by heme o synthase: 100806314.
* Heme O => Heme A. Heme O + H2O + 2 Acceptor <=> Heme A + 2 Reduced acceptor (R07412, EC 1.17.99.9). Catalysed by heme a synthase: 100784443, 100786107.
* GTP => 7,8-Dihydroneopterin 3'-triphosphate. GTP + H2O <=> 7,8-Dihydroneopterin 3'-triphosphate + Formate (R00424, EC 3.5.4.16). Catalysed by GTP cyclohydrolase IA: 100780537, 100783814, 100792313, 100792675, 100816351.
* 4-Methyl-5-(2-phosphooxyethyl)thiazole + 4-Amino-5-hydroxymethyl-2-methylpyrimidine diphosphate => Thiamin monophosphate. 4-Amino-5-hydroxymethyl-2-methylpyrimidine diphosphate + 4-Methyl-5-(2-phosphooxyethyl)thiazole <=> Diphosphate + Thiamin monophosphate (R03223, EC 2.5.1.3). Catalysed by hydroxymethylpyrimidine kinase / phosphomethylpyrimidine kinase / thiamine-phosphate diphosphorylase: 100811722, 100817332.
* Menaquinone => Menaquinol. Menaquinone + H+ + NADH <=> Menaquinol + NAD+ (R02964, EC 1.6.5.2). Catalysed by NAD(P)H dehydrogenase (quinone): 100305601, 100499662, 100499870, 100500685, 100780853, 100783867, 100788328, 100788868, 100789057, 100793045, 100795209, 100796228, 100796760, 100799672, 100803804, 100805113, 100807532, 100809187, 100809530, 100811224, 100815952, 100820239, 102662143.
* NAD+ => NADP+. ATP + NAD+ <=> ADP + NADP+ (R00104, EC 2.7.1.23). Catalysed by NAD+ kinase: 100782844, 100788107, 100790441, 100791488, 100796381, 100806276, 100813625, 100820030.
* Dihydrofolate <=> Folate. Dihydrofolate + NAD+ <=> Folate + NADH + H+ (R02235, EC 1.5.1.3). Catalysed by dihydrofolate reductase / thymidylate synthase: 100786311, 100786329, 100788658, DHFR-TS.
* Folate => Tetrahydrofolate. Tetrahydrofolate + 2 NAD+ <=> Folate + 2 NADH + 2 H+ (R00937, EC 1.5.1.3). Catalysed by dihydrofolate reductase / thymidylate synthase: 100786311, 100786329, 100788658, DHFR-TS.
* Tetrahydrofolate <=> THF-L-glutamate. ATP + Tetrahydrofolate + L-Glutamate <=> ADP + Orthophosphate + THF-L-glutamate (R00942, EC 6.3.2.17). Catalysed by folylpolyglutamate synthase: 100527932, 100805027, 100810539, 100811054, 100811863.
* Folate => Tetrahydrofolate. Tetrahydrofolate + 2 NADP+ <=> Folate + 2 NADPH + 2 H+ (R00940, EC 1.5.1.3). Catalysed by dihydrofolate reductase / thymidylate synthase: 100786311, 100786329, 100788658, DHFR-TS.
* Dihydrofolate <=> Folate. Dihydrofolate + NADP+ <=> Folate + NADPH + H+ (R02236, EC 1.5.1.3). Catalysed by dihydrofolate reductase / thymidylate synthase: 100786311, 100786329, 100788658, DHFR-TS.
* UDP-glucuronate <=> UDP-D-galacturonate (R01385, EC 5.1.3.6). Catalysed by UDP-glucuronate 4-epimerase: 100778050, 100786653, 100788035, 100788739, 100790218, 100795967, 100803127, 100811409, 100818071, 100818861, 100819586.
* 4-Amino-5-hydroxymethyl-2-methylpyrimidine => 4-Amino-2-methyl-5-(phosphooxymethyl)pyrimidine. ATP + 4-Amino-5-hydroxymethyl-2-methylpyrimidine <=> ADP + 4-Amino-2-methyl-5-(phosphooxymethyl)pyrimidine (R03471, EC 2.7.1.49). Catalysed by hydroxymethylpyrimidine kinase / phosphomethylpyrimidine kinase / thiamine-phosphate diphosphorylase: 100811722, 100817332.
* 5-(2-Hydroxyethyl)-4-methylthiazole => 4-Methyl-5-(2-phosphooxyethyl)thiazole. ATP + 5-(2-Hydroxyethyl)-4-methylthiazole <=> ADP + 4-Methyl-5-(2-phosphooxyethyl)thiazole (R04448, EC 2.7.1.50). Catalysed by hydroxyethylthiazole kinase: 100786113.
* Enzyme N6-(dihydrolipoyl)lysine <=> Enzyme N6-(lipoyl)lysine. Enzyme N6-(dihydrolipoyl)lysine + NAD+ <=> Enzyme N6-(lipoyl)lysine + NADH + H+ (R07618, EC 1.8.1.4). Catalysed by dihydrolipoyl dehydrogenase: 100776304, 100782004, 100788043, 100803176, 100809578, 547523.
* Pyridoxal <=> Pyridoxal phosphate. Pyridoxal phosphate + H2O <=> Pyridoxal + Orthophosphate (R00173, EC 3.1.3.74). Catalysed by pyridoxal phosphate phosphatase PHOSPHO2: 100306469, 100306472, 100782134, 100785357, 100785878, 100785897, ACP1 (100786409), 100789743, 100801052, 100803712.
* Pyridoxal <=> Pyridoxal phosphate. ATP + Pyridoxal <=> ADP + Pyridoxal phosphate (R00174, EC 2.7.1.35). Catalysed by pyridoxine kinase: 100811288, 732558.
* L-Methionine => S-Adenosyl-L-methionine. Orthophosphate + Diphosphate + S-Adenosyl-L-methionine <=> ATP + L-Methionine + H2O (R00177, EC 2.5.1.6). Catalysed by S-adenosylmethionine synthetase: 100777009, 100777770, 100778809, 100787994, 100794248, 100799139, 100805448, 100812341, 100816602, 100820392.
* Nicotinamide => Nicotinate. Nicotinamide + H2O <=> Nicotinate + Ammonia (R01268, EC 3.5.1.19). Catalysed by nicotinamidase: 100796282, 100814228; nicotinamidase: 100783081.
* Nicotinate => Nicotinate D-ribonucleotide. Nicotinate D-ribonucleotide + Diphosphate + ADP + Orthophosphate <=> Nicotinate + 5-Phospho-alpha-D-ribose 1-diphosphate + ATP + H2O + H+ (R01724, EC 6.3.4.21). Catalysed by nicotinate phosphoribosyltransferase: 100796825, 100797545, 100799223.
* Pyridoxine <=> Pyridoxine phosphate. ATP + Pyridoxine <=> ADP + Pyridoxine phosphate (R01909, EC 2.7.1.35). Catalysed by pyridoxine kinase: 100811288, 732558.
* Pyridoxine <=> Pyridoxine phosphate. Pyridoxine + Orthophosphate <=> Pyridoxine phosphate + H2O (R01911, EC 3.1.3.74). Catalysed by pyridoxal phosphate phosphatase PHOSPHO2: 100306469, 100306472, 100782134, 100785357, 100785878, 100785897, ACP1, 100789743, 100801052, 100803712.
* 3-(4-Hydroxyphenyl)pyruvate => Homogentisate. 3-(4-Hydroxyphenyl)pyruvate + Oxygen <=> Homogentisate + CO2 (R02521, EC 1.13.11.27). Catalysed by 4-hydroxyphenylpyruvate dioxygenase: HPPD (100101901).
* L-Cysteine => [Enzyme]-S-sulfanylcysteine. [Enzyme]-cysteine + L-Cysteine <=> [Enzyme]-S-sulfanylcysteine + L-Alanine (R07460, EC 2.8.1.7). Catalysed by cysteine desulfurase: 100785725, 100789340.
* Retinol <=> Retinal. Retinol + NADP+ <=> Retinal + NADPH + H+ (R08379, EC 1.1.1.300). Catalysed by retinol dehydrogenase 12: 100781156, 100801849, 100819058.
* THF-polyglutamate <=> THF-polyglutamate. ATP + THF-polyglutamate(n) + L-Glutamate <=> ADP + Orthophosphate + THF-polyglutamate(n+1) (R04241, EC 6.3.2.17). Catalysed by folylpolyglutamate synthase: 100527932, 100805027, 100810539, 100811054, 100811863.
* THF-polyglutamate => Tetrahydrofolate. THF-polyglutamate + (n-1) H2O <=> Tetrahydrofolate + (n-1) L-Glutamate (R04242, EC 3.4.19.9). Catalysed by gamma-glutamyl hydrolase: 100796947, GH (547881).

The pathway described above: Biosynthesis of cofactors - Glycine max (soybean)
KEGG pathway gmx01240

## Modules complete in this genome
* Tocopherol/tocotorienol biosynthesis, homogentisate + phytyl/geranylgeranyl-PP => tocopherol/tocotorienol (M00112)
* Riboflavin biosynthesis, plants and bacteria, GTP => riboflavin/FMN/FAD (M00125)
* Tetrahydrofolate biosynthesis, GTP => THF (M00126)
* Adenine ribonucleotide biosynthesis, IMP => ADP,ATP (M00049)
* Pyrimidine ribonucleotide biosynthesis, UMP => UDP/UTP,CDP/CTP (M00052)
* C1-unit interconversion, prokaryotes (M00140)
* Ascorbate biosynthesis, plants, fructose-6P => ascorbate (M00114)
* NAD biosynthesis, aspartate => quinolinate => NAD (M00115)
* Glutathione biosynthesis, glutamate => glutathione (M00118)
* Coenzyme A biosynthesis, pantothenate => CoA (M00120)
* Heme biosynthesis, plants and bacteria, glutamate => heme (M00121)
* Biotin biosynthesis, pimeloyl-ACP/CoA => biotin (M00123)
* Lipoic acid biosynthesis, plants and bacteria, octanoyl-ACP => dihydrolipoyl-E2/H (M00881)
* Lipoic acid biosynthesis, eukaryotes, octanoyl-ACP => dihydrolipoyl-H (M00882)
* Molybdenum cofactor biosynthesis, GTP => molybdenum cofactor (M00880)
* Phylloquinone biosynthesis, chorismate (+ phytyl-PP) => phylloquinol (M00932)
* Plastoquinone biosynthesis, homogentisate + solanesyl-PP => plastoquinol (M00933)
* Pyridoxal phosphate biosynthesis, R5P + glyceraldehyde-3P + glutamine => pyridoxal-P (M00916)
* Thiamine biosynthesis, plants, AIR (+ NAD+) => TMP/thiamine/TPP (M00897)
